One subsystem of SRR9220697.asm1 (Gibbons-Lab/2021_microbiome_course_data), a genome-scale metabolic model of an organism or community that the file does not name: 49 reactions and 2 genes.
The model file names no subsystems; reactions are grouped by the subsystem or pathway that their identifiers have in BiGG, VMH, KEGG or MetaCyc, so a group may be only a fragment of its pathway.

- (R)-3-Hydroxyoctanoyl-[acyl-carrier protein] + CoA <=> Acyl carrier protein + (R)-Hydroxyoctanoyl-CoA in the cytosol. 3 Hydroxyacyl ACPCoA Transacylase, no gene assigned.
- (R)-Hydroxyoctanoyl-CoA + H2O => 3 hydroxyoctanoic acid + CoA + H+ in the cytosol. R hydroxy acyl CoA thioesterase  C80, no gene assigned.
- 3 hydroxyoctanoic acid + ATP + CoA => (R)-Hydroxyoctanoyl-CoA + AMP + Diphosphate in the cytosol. R 3 Hydroxyacid Acyl CoA Synthetase  C80, encoded by k141_57_133.
- 3-Oxooctanoyl-CoA + H+ + NADPH <=> (R)-Hydroxyoctanoyl-CoA + NADP+ in the cytosol. 3R  3 Hydroxyacyl CoANADP oxidoreductase (EC 1.1.1.36), encoded by k141_48_293.
- ATP + (R)-3-Hydroxybutanoate + CoA => (R)-3-Hydroxybutyryl-CoA + AMP + Diphosphate in the cytosol. R 3 Hydroxyacid Acyl CoA Synthetase  C40, encoded by k141_57_133.
- 3-Oxodecanoyl-CoA + H+ + NADPH <=> (R)-Hydroxydecanoyl-CoA + NADP+ in the cytosol. 3R  3 Hydroxyacyl CoANADP oxidoreductase (EC 1.1.1.36), encoded by k141_48_293.
- (R)-Hydroxydecanoyl-CoA + H2O => 3 hydroxydecanoic acid + CoA + H+ in the cytosol. R hydroxy acyl CoA thioesterase  C100, no gene assigned.
- 3 hydroxydecanoic acid + ATP + CoA => (R)-Hydroxydecanoyl-CoA + AMP + Diphosphate in the cytosol. R 3 Hydroxyacid Acyl CoA Synthetase  C100, encoded by k141_57_133.
- 3-Oxododecanoyl-CoA + H+ + NADPH <=> (R)-3-Hydroxydodecanoyl-CoA + NADP+ in the cytosol. R  Hydroxyacyl CoANADP oxidoreductase, encoded by k141_48_293.
- (R)-3-Hydroxydodecanoyl-CoA + H2O => 3 Hydroxydodecanoic acid + CoA + H+ in the cytosol. R hydroxy acyl CoA thioesterase  C120, no gene assigned.
- 3 Hydroxydodecanoic acid + ATP + CoA => (R)-3-Hydroxydodecanoyl-CoA + AMP + Diphosphate in the cytosol. R 3 Hydroxyacid Acyl CoA Synthetase  C120, encoded by k141_57_133.
- 3 oxo 5Z dodedecenyl CoA + H+ + NADPH <=> (R)-Hydroxydodecanoyl-5-en-CoA + NADP+ in the cytosol. R  Hydroxyacyl CoANADP oxidoreductase, encoded by k141_48_293.
- (R)-Hydroxydodecanoyl-5-en-CoA + H2O => 3 Hydroxydodecanoic 5 en acid + CoA + H+ in the cytosol. R hydroxy acyl CoA thioesterase  C121, no gene assigned.
- 3 Hydroxydodecanoic 5 en acid + ATP + CoA => (R)-Hydroxydodecanoyl-5-en-CoA + AMP + Diphosphate in the cytosol. R 3 Hydroxyacid Acyl CoA Synthetase  C121, encoded by k141_57_133.
- 3 oxo 6Z dodedecenyl CoA + H+ + NADPH <=> 3 hydroxy 6Z dodedecenyl CoA + NADP+ in the cytosol. R  Hydroxyacyl CoANADP oxidoreductase, encoded by k141_48_293.
- 3 hydroxy 6Z dodedecenyl CoA + H2O => 3 Hydroxydodecanoic 6 en acid + CoA + H+ in the cytosol. R hydroxy acyl CoA thioesterase  C121d6, no gene assigned.
- 3 Hydroxydodecanoic 6 en acid + ATP + CoA => 3 hydroxy 6Z dodedecenyl CoA + AMP + Diphosphate in the cytosol. R 3 Hydroxyacid Acyl CoA Synthetase  C121d6, encoded by k141_57_133.
- 3-Oxotetradecanoyl-CoA + H+ + NADPH <=> (R)-3-hydroxytetradecanoyl-coa + NADP+ in the cytosol. 3R  3 Hydroxyacyl CoANADP oxidoreductase (EC 1.1.1.36), encoded by k141_48_293.
- 3 oxo 5Z tetradecenyl CoA + H+ + NADPH <=> 3 hydroxy 5Z tetradecenyl CoA + NADP+ in the cytosol. R  Hydroxyacyl CoANADP oxidoreductase, encoded by k141_48_293.
- 3 hydroxy 5Z tetradecenyl CoA + H2O => 3 hydroxy 5Z tetradecenic acid + CoA + H+ in the cytosol. R hydroxy acyl CoA thioesterase  C141, no gene assigned.
- 3 hydroxy 5Z tetradecenic acid + ATP + CoA => 3 hydroxy 5Z tetradecenyl CoA + AMP + Diphosphate in the cytosol. R 3 Hydroxyacid Acyl CoA Synthetase  C141, encoded by k141_57_133.
- 3 oxo 7Z tetradecenyl CoA + H+ + NADPH <=> (R)-3-hydroxy-cis-myristol-7-eoyl-CoA + NADP+ in the cytosol. R  Hydroxyacyl CoANADP oxidoreductase, encoded by k141_48_293.
- (R)-3-hydroxy-cis-myristol-7-eoyl-CoA <=> H2O + Trans cis tetradeca 2 7 dienoyl CoA in the cytosol. 3 hydroxyacyl Coa dehydratase   3R  3 hydroxy  7Z  tetradecenyl CoA, no gene assigned.
- (R)-3-hydroxy-cis-myristol-7-eoyl-CoA + H2O => 3 hydroxy cis myristol 7 en + CoA + H+ in the cytosol. R hydroxy acyl CoA thioesterase  C141, no gene assigned.
- 3 hydroxy cis myristol 7 en + ATP + CoA => (R)-3-hydroxy-cis-myristol-7-eoyl-CoA + AMP + Diphosphate in the cytosol. R 3 Hydroxyacid Acyl CoA Synthetase  C141, encoded by k141_57_133.
- 3 oxo 5Z 8Z tetradec dienyl CoA + H+ + NADPH <=> 3 hydroxy 5Z 8Z tetradecedienyl CoA + NADP+ in the cytosol. R  Hydroxyacyl CoANADP oxidoreductase, encoded by k141_48_293.
- 3 hydroxy 5Z 8Z tetradecedienyl CoA + H2O => 3 hydroxy 5Z 8Z tetradecedienic acid + CoA + H+ in the cytosol. R hydroxy acyl CoA thioesterase  C142, no gene assigned.
- 3 hydroxy 5Z 8Z tetradecedienic acid + ATP + CoA => 3 hydroxy 5Z 8Z tetradecedienyl CoA + AMP + Diphosphate in the cytosol. R 3 Hydroxyacid Acyl CoA Synthetase  C142, encoded by k141_57_133.
- 3-Oxohexanoyl-CoA + H+ + NADPH <=> (R)-Hydroxyhexanoyl-CoA + NADP+ in the cytosol. 3R  3 Hydroxyacyl CoANADP oxidoreductase (EC 1.1.1.36), encoded by k141_48_293.
- (R)-Hydroxyhexanoyl-CoA + H2O => 3 hydroxyhexanoic acid + CoA + H+ in the cytosol. R hydroxy acyl CoA thioesterase  C60, no gene assigned.
- 3 hydroxyhexanoic acid + ATP + CoA => (R)-Hydroxyhexanoyl-CoA + AMP + Diphosphate in the cytosol. R 3 Hydroxyacid Acyl CoA Synthetase  C60, encoded by k141_57_133.
- 3 oxoheptanoyl CoA + H+ + NADPH <=> 3 Hydroxyheptanoyl CoA + NADP+ in the cytosol. 3R  3 Hydroxyacyl CoANADP oxidoreductase, encoded by k141_48_293.
- 3 Hydroxyheptanoyl CoA + H2O => 3 hydroxyheptanoic acid + CoA + H+ in the cytosol. R hydroxy acyl CoA thioesterase  C70, no gene assigned.
- 3 hydroxyheptanoic acid + ATP + CoA => 3 Hydroxyheptanoyl CoA + AMP + Diphosphate in the cytosol. R 3 Hydroxyacid Acyl CoA Synthetase  C70, encoded by k141_57_133.
- 3 Oxononanoyl CoA + H+ + NADPH <=> 3 Hydroxynonanoyl CoA + NADP+ in the cytosol. 3R  3 Hydroxyacyl CoANADP oxidoreductase, encoded by k141_48_293.
- 3 Oxophenyldecanoyl CoA + H+ + NADPH <=> 3 Hydroxyphenyldecanoyl CoA + NADP+ in the cytosol. R  Hydroxyacyl CoANADP oxidoreductase, encoded by k141_48_293.
- 3 Oxophenylbutanoyl CoA + H+ + NADPH <=> 3 Hydroxyphenylbutanoyl CoA + NADP+ in the cytosol. R  Hydroxyacyl CoANADP oxidoreductase, encoded by k141_48_293.
- 3 Oxophenylpentanoyl CoA + H+ + NADPH <=> 3 Hydroxyphenylpentanoyl CoA + NADP+ in the cytosol. R  Hydroxyacyl CoANADP oxidoreductase, encoded by k141_48_293.
- 3 Oxophenylhexanoyl CoA + H+ + NADPH <=> 3 Hydroxyphenylhexanoyl CoA + NADP+ in the cytosol. R  Hydroxyacyl CoANADP oxidoreductase, encoded by k141_48_293.
- 3 Oxophenylheptanoyl CoA + H+ + NADPH <=> 3 Hydroxyphenylheptanoyl CoA + NADP+ in the cytosol. R  Hydroxyacyl CoANADP oxidoreductase, encoded by k141_48_293.
- 3 Oxophenyloctanoyl CoA + H+ + NADPH <=> 3 Hydroxyphenyloctanoyl CoA + NADP+ in the cytosol. R  Hydroxyacyl CoANADP oxidoreductase, encoded by k141_48_293.
- 3 Oxophenylnonanoyl CoA + H+ + NADPH <=> 3 Hydroxyphenylnonanoyl CoA + NADP+ in the cytosol. R  Hydroxyacyl CoANADP oxidoreductase, encoded by k141_48_293.
- 3 Oxo 6 acetylthiohexanoyl CoA + H+ + NADPH <=> 3 Hydroxy 6 acetylthiohexanoyl CoA + NADP+ in the cytosol. R  Hydroxyacyl CoANADP oxidoreductase, encoded by k141_48_293.
- 3 Hydroxy 4Z decenic acid + ATP + CoA => 3 Hydroxy 4Z decenoyl CoA + AMP + Diphosphate in the cytosol. R 3 Hydroxyacid Acyl CoA Synthetase  C101, encoded by k141_57_133.
- 3 Hydroxy 4Z decenoyl CoA + H2O => 3 Hydroxy 4Z decenic acid + CoA + H+ in the cytosol. R hydroxy phenyl acyl CoA thioesterase  C101, no gene assigned.
- 3 Hydroxyhexadecanoic acid + ATP + CoA => 3 Hydroxyhexadecanoyl CoA + AMP + Diphosphate in the cytosol. R 3 Hydroxyacid Acyl CoA Synthetase  C160, encoded by k141_57_133.
- 3 Hydroxyhexadecanoyl CoA + H2O => 3 Hydroxyhexadecanoic acid + CoA + H+ in the cytosol. R hydroxy acyl CoA thioesterase  C160, no gene assigned.
- 3 Hydroxypentanoic acid + ATP + CoA => 3 Hydroxpypentoyl CoA + AMP + Diphosphate in the cytosol. R 3 Hydroxyacid Acyl CoA Synthetase  C50, encoded by k141_57_133.
- 3 Hydroxpypentoyl CoA + H2O => 3 Hydroxypentanoic acid + CoA + H+ in the cytosol. R hydroxy acyl CoA thioesterase  C50, no gene assigned.

Subsystem: PHAs Metabolism